One subsystem of AGORA 1.03 Escherichia sp. 3_2_53FAA, a genome-scale metabolic model of Escherichia sp. 3_2_53FAA: 18 reactions and 25 genes.

reaction | equation | compartment | EC | gene rule | PMID
Formate Dehydrogenase | Formate + NAD+ → CO2 + NADH | cytosol | 1.2.1.2 | (469598.5.peg.1771 and 469598.5.peg.1772 and 469598.5.peg.1773) or 469598.5.peg.1797 or (469598.5.peg.4633 and 469598.5.peg.4634 and 469598.5.peg.4635 and 469598.5.peg.4637) | -
Glycolaldehyde dehydrogenase | glycolaldehyde + H2O + NAD+ ⇌ glycolate + 2 H+ + NADH | cytosol | - | 469598.5.peg.2544 | -
Glycolate oxidase | glycolate + O2 → glyoxylate + Hydrogen peroxide | cytosol | 1.1.3.15 | 469598.5.peg.1453 | -
glyoxalate carboligase | 2 glyoxylate + H+ → 2-Hydroxy-3-oxopropanoate + CO2 | cytosol | 4.1.1.47 | 469598.5.peg.467 | -
hydroxypyruvate isomerase | 3-hydroxypyruvate ⇌ 2-Hydroxy-3-oxopropanoate | cytosol | 5.3.1.22 | 469598.5.peg.1280 or 469598.5.peg.466 | -
tartronate semialdehyde reductase | 2-Hydroxy-3-oxopropanoate + H+ + NADH ⇌ D-glycerate + NAD+ | cytosol | 1.1.1, 1.1.1.60 | 469598.5.peg.1088 or 469598.5.peg.465 | -
tartronate semialdehyde reductase, NADP | 2-Hydroxy-3-oxopropanoate + H+ + NADPH → D-glycerate + NADP+ | cytosol | - | 469598.5.peg.1088 or 469598.5.peg.465 | -
Glyoxylate Oxidase | glyoxylate + H2O + NAD+ → 2 H+ + NADH + oxalate(2-) | cytosol | - | 469598.5.peg.4392 | -
Glyoxylate synthase, reversible | CoA + H+ + (S)-malate(2-) ⇌ Acetyl-CoA + glyoxylate + H2O | cytosol | - | 469598.5.peg.1457 or 469598.5.peg.3290 | -
Glycolate oxidase | glycolate + Ubiquinone-8 → glyoxylate + Ubiquinol-8 | cytosol | - | 469598.5.peg.1453 and 469598.5.peg.1454 and 469598.5.peg.1455 | -
Glycolate oxidase | glycolate + Menaquinone 8 → glyoxylate + Menaquinol 8 | cytosol | - | 469598.5.peg.1453 and 469598.5.peg.1454 and 469598.5.peg.1455 | -
Glycolate oxidase | 2-Demethylmenaquinone 8 + glycolate → 2-Demethylmenaquinol 8 + glyoxylate | cytosol | - | 469598.5.peg.1453 and 469598.5.peg.1454 and 469598.5.peg.1455 | -
lacaldehyde reductase (S-propane-1,2-diol forming) | H+ + (S)-lactaldehyde + NADH ⇌ (S)-propane-1,2-diol + NAD+ | cytosol | 1.1.1.77 | 469598.5.peg.1729 | -
Phosphoglycolate Phosphatase | 2-phosphonatoglycolate(3-) + H2O → glycolate + phosphate | cytosol | 3.1.3.18 | 469598.5.peg.4158 | -
(R,R)-tartrate carboxy-lyase (D-glycerate-forming), irreversible | H+ + L-tartrate → CO2 + D-glycerate | cytosol | - | 469598.5.peg.2066 | -
L(+)-tartrate dehydratase | L-tartrate → H2O + Oxaloacetate | cytosol | 4.2.1.32 | 469598.5.peg.1144 and 469598.5.peg.1145 | -
tartrate dehydrogenase | NAD+ + L-tartrate ⇌ H+ + NADH + Oxaloglycolate | cytosol | 1.1.1.93 | 469598.5.peg.2066 | -
meso-Tartaric acid:NAD+ oxidoreductase | NAD+ + meso-Tartrate ⇌ H+ + NADH + Oxaloglycolate | cytosol | 1.1.1.93 | 469598.5.peg.2066 | -

Genes: 469598.5.peg.1771, 469598.5.peg.1772, 469598.5.peg.1773, 469598.5.peg.1797, 469598.5.peg.4633, 469598.5.peg.4634, 469598.5.peg.4635, 469598.5.peg.4637, 469598.5.peg.2544, 469598.5.peg.467, 469598.5.peg.4392, 469598.5.peg.1457, 469598.5.peg.3290, 469598.5.peg.1453, 469598.5.peg.1454, 469598.5.peg.1455, 469598.5.peg.1280, 469598.5.peg.466, 469598.5.peg.1729, 469598.5.peg.4158, 469598.5.peg.2066, 469598.5.peg.1144, 469598.5.peg.1145, 469598.5.peg.1088, 469598.5.peg.465

Subsystem: Glyoxylate and dicarboxylate metabolism